A KEGG organism pathway
Organism: Methylomonas sp. EFPC1 (Prokaryotes > Bacteria > other Gammaproteobacteria > Methylomonas)
The steps and any description are KEGG's general ones. This genome's genes are matched to them by orthology.
Only part of this genome's gene assignments is listed here.

## Reactions
* Nitrogen => Ammonia. 16 ATP + Nitrogen + 8 Reduced ferredoxin + 8 H+ + 16 H2O <=> 16 Orthophosphate + 16 ADP + 8 Oxidized ferredoxin + 2 Ammonia + Hydrogen (R05185, EC 1.18.6.1). Catalysed by nitrogenase molybdenum-iron protein alpha chain: nifD (JWZ98_18500); nitrogenase iron protein NifH: nifH (JWZ98_18495).
* Ammonia => Hydroxylamine. Ammonia + Oxygen + Ubiquinol <=> Hydroxylamine + H2O + Ubiquinone (R00148, EC 1.14.99.39). Catalysed by methane/ammonia monooxygenase subunit B: JWZ98_21795.
* Nitrite => Ammonia. Ammonia + 3 NAD+ + 2 H2O <=> Nitrite + 3 NADH + 3 H+ (R00787, EC 1.7.1.15). Catalysed by nitrite reductase (NADH) large subunit: nirB (JWZ98_11440); nitrite reductase (NADH) small subunit: nirD (JWZ98_11445).
* Ammonia => L-Glutamine. ATP + L-Glutamate + Ammonia <=> ADP + Orthophosphate + L-Glutamine (R00253, EC 6.3.1.2). Catalysed by glutamine synthetase: glnA (JWZ98_15385).
* L-Glutamate <=> Ammonia. L-Glutamate + NADP+ + H2O <=> 2-Oxoglutarate + Ammonia + NADPH + H+ (R00248, EC 1.4.1.13). Catalysed by glutamate synthase (NADPH) large chain: JWZ98_10325.
* L-Glutamine => L-Glutamate. 2 L-Glutamate + NADP+ <=> L-Glutamine + 2-Oxoglutarate + NADPH + H+ (R00114, EC 1.4.1.13). Catalysed by glutamate synthase (NADPH) large chain: JWZ98_10325.
* HCO3- + Cyanate => Carbamate. Cyanate + H+ + HCO3- <=> CO2 + Carbamate (R03546, EC 4.2.1.104). Catalysed by cyanate lyase: cynS (JWZ98_16075).

This pathway is Nitrogen metabolism - Methylomonas sp. EFPC1.
KEGG pathway meep00910
Class: Metabolism > Energy metabolism
